glycerolipid metabolism in an organism or community that the file does not name
Subsystem of Model Exported from COBRA Toolbox (emilpaulitz/PCM), a genome-scale metabolic model of an organism or community that the file does not name. It holds 6 reactions and 2 genes.

1. ATP:glycerol 3-phosphotransferase, EC 2.7.1.30
   Adenosine 5-triphosphate + Glycerol + 0.447505 prot_standard -> Adenosine 5-diphosphate + H+, proton + sn-Glycerol 3-phosphate  (chloroplast)
   Note: Evidence and GPR from Uniprot or BRENDA

2. ATP:glycerol 3-phosphotransferase (reversible), EC 2.7.1.30
   Adenosine 5-diphosphate + H+, proton + sn-Glycerol 3-phosphate + 0.447505 prot_standard -> Adenosine 5-triphosphate + Glycerol  (chloroplast)
   Note: Evidence and GPR from Uniprot or BRENDA

3. glycerol:NAD+ oxidoreductase, EC 1.1.1.21, 1.1.1.72
   Glycerol + NAD+ + 0.447505 prot_standard -> NADH + H+, proton + D-Glyceraldehyde  (chloroplast)
   Note: Evidence and GPR from Uniprot or BRENDA

4. UDP-sulfoquinovose synthase, EC 3.13.1.1
   UDP-Glucose + H+, proton + Sulfite + 125.778 prot_G00977 -> H2O, water + UDP-6-sulfoquinovose  (chloroplast)
   Genes: ATSus_1_4G40290

5. D-glyceraldehyde:NAD+ oxidoreductase, EC 1.2.1.3
   H2O, water + D-Glyceraldehyde + NAD+ + 0.933783 prot_Q8W033 -> NADH + 2 H+, proton + Glycerate  (chloroplast)
   Genes: At4g34240
   Note: Imported from aragem model, gpr from Uniprot

6. glycerol:NADP+ oxidoreductase, EC 1.1.1.2, 1.1.1.21, 1.1.1.372, 1.1.1.72
   NADP+ + Glycerol + 0.447505 prot_standard -> NADPH + H+, proton + D-Glyceraldehyde  (chloroplast)
   Note: Evidence and GPR from Uniprot or BRENDA

Genes: At4g34240, ATSus_1_4G40290